Rubisco shunt in Lachnobacterium bovis C6A12
Subsystem of Lachnobacterium_bovis_C6A12_[LacbovC6A12_FD]-draft (thh32/MiMiC2), a genome-scale metabolic model of Lachnobacterium bovis C6A12. It holds 21 reactions and 5 genes.

1. 2-phospho-D-glycerate hydro-lyase (phosphoenolpyruvate-forming), EC 4.2.1.11
   2-Phospho-D-glycerate ⇌ H2O + Phosphoenolpyruvate  (cytosol)
   Genes: scaffold00006_8074_6827
   KEGG R00658; MetaNetX MNXR97932

2. ATP:pyruvate 2-O-phosphotransferase, EC 2.7.1.40
   H+ + ADP + Phosphoenolpyruvate → Pyruvate + ATP  (cytosol)
   Genes: scaffold00011_50514_51926
   KEGG R00200; MetaNetX MNXR103371

3. GTP:pyruvate 2-O-phosphotransferase, EC 2.7.1.40
   H+ + Phosphoenolpyruvate + GDP → Pyruvate + GTP  (cytosol)
   Genes: scaffold00011_50514_51926
   KEGG R00430; MetaNetX MNXR100460

4. CTP:pyruvate 2-O-phosphotransferase, EC 2.7.1.40
   H+ + Phosphoenolpyruvate + CDP → Pyruvate + CTP  (cytosol)
   Genes: scaffold00011_50514_51926
   KEGG R00572; MetaNetX MNXR103373

5. UTP:pyruvate 2-O-phosphotransferase, EC 2.7.1.40
   H+ + Phosphoenolpyruvate + UDP → Pyruvate + UTP  (cytosol)
   Genes: scaffold00011_50514_51926
   KEGG R00659; MetaNetX MNXR103372

6. ITP:pyruvate 2-O-phosphotransferase, EC 2.7.1.40
   H+ + Phosphoenolpyruvate + IDP → Pyruvate + ITP  (cytosol)
   Genes: scaffold00011_50514_51926
   KEGG R00724; MetaNetX MNXR103374

7. dATP:pyruvate 2-O-phosphotransferase, EC 2.7.1.40
   H+ + Phosphoenolpyruvate + dADP → Pyruvate + dATP  (cytosol)
   Genes: scaffold00011_50514_51926
   KEGG R01138; MetaNetX MNXR97145

8. dGTP:pyruvate 2-O-phosphotransferase, EC 2.7.1.40
   H+ + Phosphoenolpyruvate + dGDP → Pyruvate + dGTP  (cytosol)
   Genes: scaffold00011_50514_51926
   KEGG R01858; MetaNetX MNXR95613

9. NTP:pyruvate O2-phosphotransferase, EC 2.7.1.40
   H+ + Phosphoenolpyruvate + NDP → Pyruvate + NTP  (cytosol)
   Genes: scaffold00011_50514_51926
   KEGG R02320; MetaNetX MNXR107441

10. 2-Phospho-D-glycerate 2,3-phosphomutase, EC 5.4.2.12
   2-Phospho-D-glycerate ⇌ 3-Phosphoglycerate  (cytosol)
   Genes: scaffold00010_16298_17836
   KEGG R01518; MetaNetX MNXR102547

11. 3-Phospho-D-erythronate hydro-lyase, EC 4.2.1.11
   3-Phospho-D-erythronate ⇌ H2O + Phosphoenol-4-deoxy-3-tetrulosonate  (cytosol)
   Genes: scaffold00006_8074_6827
   KEGG R04206; MetaNetX MNXR108733

12. D-Fructose 6-phosphate:D-glyceraldehyde-3-phosphate glycolaldehyde transferase, EC 2.2.1.1
   D-fructose-6-phosphate + Glyceraldehyde3-phosphate ⇌ D-Xylulose5-phosphate + D-Erythrose4-phosphate  (cytosol)
   Genes: scaffold00007_99837_98923
   KEGG R01067; MetaNetX MNXR106812

13. Sedoheptulose-7-phosphate:D-glyceraldehyde-3-phosphate glycolaldehyde transferase, EC 2.2.1.1
   Glyceraldehyde3-phosphate + Sedoheptulose7-phosphate ⇌ ribose-5-phosphate + D-Xylulose5-phosphate  (cytosol)
   Genes: scaffold00007_99837_98923
   MetaNetX MNXR107105

14. sedoheptulose-7-phosphate:D-glyceraldehyde-3-phosphate glycolaldehydetransferase, EC 2.2.1.1
   ribose-5-phosphate + Aminofructose 6-phosphate ⇌ Sedoheptulose7-phosphate + Iminoerythrose 4-phosphate  (cytosol)
   Genes: scaffold00007_99837_98923
   MetaNetX MNXR110376

15. sedoheptulose-7-phosphate:D-glyceraldehyde-3-phosphate glyceronetransferase, EC 2.2.1.2
   Glyceraldehyde3-phosphate + Sedoheptulose7-phosphate ⇌ D-fructose-6-phosphate + D-Erythrose4-phosphate  (cytosol)
   Genes: scaffold00007_101519_100887
   KEGG R08575; MetaNetX MNXR112107

16. beta-D-Fructose 6-phosphate:D-glyceraldehyde-3-phosphate glycolaldehyde transferase, EC 2.2.1.1
   Glyceraldehyde3-phosphate + 6-O-phosphonato-beta-D-fructofuranose ⇌ D-Xylulose5-phosphate + D-Erythrose4-phosphate  (cytosol)
   Genes: scaffold00007_99837_98923

17. D-xylulose-5-phosphate:thiamin diphosphate glycolaldehydetransferase, EC 2.2.1.1
   TPP + D-Xylulose5-phosphate ⇌ Glyceraldehyde3-phosphate + 2-(1,2-Dihydroxyethyl)-TPP  (cytosol)
   Genes: scaffold00007_99837_98923
   KEGG R06861; MetaNetX MNXR110598

18. Sedoheptulose-7-phosphate:D-glyceraldehyde-3-phosphate glycolaldehyde transferase, EC 2.2.1.1
   Glyceraldehyde3-phosphate + Sedoheptulose7-phosphate ⇌ D-Xylulose5-phosphate + alpha-D-Ribose 5-phosphate  (cytosol)
   Genes: scaffold00007_99837_98923

19. sedoheptulose-7-phosphate:D-glyceraldehyde-3-phosphate glycolaldehydetransferase, EC 2.2.1.1
   Aminofructose 6-phosphate + alpha-D-Ribose 5-phosphate ⇌ Sedoheptulose7-phosphate + Iminoerythrose 4-phosphate  (cytosol)
   Genes: scaffold00007_99837_98923

20. D-Sedoheptulose-7-phosphate:thiamin diphosphate glycolaldehydetransferase, EC 2.2.1.1
   TPP + Sedoheptulose7-phosphate ⇌ ribose-5-phosphate + 2-(1,2-Dihydroxyethyl)-TPP  (cytosol)
   Genes: scaffold00007_99837_98923
   MetaNetX MNXR110600

21. D-Sedoheptulose-7-phosphate:thiamin diphosphate glycolaldehydetransferase, EC 2.2.1.1
   TPP + Sedoheptulose7-phosphate ⇌ 2-(1,2-Dihydroxyethyl)-TPP + alpha-D-Ribose 5-phosphate  (cytosol)
   Genes: scaffold00007_99837_98923

Genes: scaffold00011_50514_51926, scaffold00006_8074_6827, scaffold00007_99837_98923, scaffold00010_16298_17836, scaffold00007_101519_100887